Transport [c, erm] in Saccharomyces cerevisiae S288C
Subsystem of Model Exported from COBRA Toolbox (hongzhonglu/yeast_GEM_multi_omics_analysis), a genome-scale metabolic model of Saccharomyces cerevisiae S288C. It holds 72 reactions and 3 genes.

reaction | equation | compartment | EC | gene rule | PMID
r_3508: laurate transport, cytoplasm-ER membrane | laurate (s_1065) ⇌ laurate (s_2832) | cytoplasm | - | - | -
r_3509: myristate transport, cytoplasm-ER membrane | myristate (s_1161) ⇌ myristate (s_2835) | cytoplasm | - | - | -
r_3510: palmitate transport, cytoplasm-ER membrane | palmitate (s_1286) ⇌ palmitate (s_2836) | cytoplasm | - | - | -
r_3511: palmitoleate transport, cytoplasm-ER membrane | palmitoleate (s_1293) ⇌ palmitoleate (s_2837) | cytoplasm | - | - | -
r_3512: stearate transport, cytoplasm-ER membrane | stearate (s_1449) ⇌ stearate (s_2838) | cytoplasm | - | - | -
r_3513: oleate transport, cytoplasm-ER membrane | oleate (s_1260) ⇌ oleate (s_2839) | cytoplasm | - | - | -
r_3514: malonyl-CoA transport, cytoplasm-ER membrane | malonyl-CoA (s_1101) ⇌ malonyl-CoA (s_2782) | cytoplasm | - | - | -
r_3515: lauroyl-CoA transport, cytoplasm-ER membrane | lauroyl-CoA (s_1073) ⇌ lauroyl-CoA (s_2781) | cytoplasm | - | - | -
r_3516: myristoyl-CoA transport, cytoplasm-ER membrane | myristoyl-CoA (s_1176) ⇌ myristoyl-CoA (s_2787) | cytoplasm | - | - | -
r_3517: palmitoyl-CoA transport, cytoplasm-ER membrane | palmitoyl-CoA (s_1302) ⇌ palmitoyl-CoA (s_2789) | cytoplasm | - | - | -
r_3518: palmitoleoyl-CoA transport, cytoplasm-ER membrane | palmitoleoyl-CoA(4-) (s_2877) ⇌ palmitoleoyl-CoA(4-) (s_2819) | cytoplasm | - | - | -
r_3519: stearoyl-CoA transport, cytoplasm-ER membrane | stearoyl-CoA (s_1454) ⇌ stearoyl-CoA (s_2791) | cytoplasm | - | - | -
r_3520: oleoyl-CoA transport, cytoplasm-ER membrane | oleoyl-CoA (s_1262) ⇌ oleoyl-CoA (s_2821) | cytoplasm | - | - | -
r_3521: icosanoyl-CoA transport, cytoplasm-ER membrane | icosanoyl-CoA (s_2878) ⇌ icosanoyl-CoA (s_2793) | cytoplasm | - | - | -
r_3522: docosanoyl-CoA transport, cytoplasm-ER membrane | docosanoyl-CoA (s_2880) ⇌ docosanoyl-CoA (s_2795) | cytoplasm | - | - | -
r_3523: tetracosanoyl-CoA transport, cytoplasm-ER membrane | tetracosanoyl-CoA (s_1479) ⇌ tetracosanoyl-CoA (s_2797) | cytoplasm | - | - | -
r_3524: hexacosanoyl-CoA transport, cytoplasm-ER membrane | hexacosanoyl-CoA (s_0816) ⇌ hexacosanoyl-CoA (s_2816) | cytoplasm | - | - | -
r_3525: H+ transport, cytoplasm-ER membrane | H+ (s_0794) ⇌ H+ (s_2783) | cytoplasm | - | - | -
r_3526: H2O transport, cytoplasm-ER membrane | H2O (s_0803) ⇌ H2O (s_2808) | cytoplasm | - | AQY2 [YLL052C] or AQY1 [YPR192W] | -
r_3527: CO2 transport, cytoplasm-ER membrane | CO2 (s_0456) ⇌ CO2 (s_2784) | cytoplasm | - | - | -
r_3528: coenzyme A transport, cytoplasm-ER membrane | CoA (s_0529) ⇌ CoA (s_2785) | cytoplasm | - | - | -
r_3529: NADPH transport, cytoplasm-ER membrane | NADPH (s_1212) ⇌ NADPH (s_2799) | cytoplasm | - | - | -
r_3530: NADP(+) transport, cytoplasm-ER membrane | NADP(+) (s_1207) ⇌ NADP(+) (s_2800) | cytoplasm | - | - | -
r_3531: O2 transport, cytoplasm-ER membrane | oxygen (s_1275) ⇌ oxygen (s_2817) | cytoplasm | - | - | -
r_3532: NADH transport, cytoplasm-ER membrane | NADH (s_1203) ⇌ NADH (s_2818) | cytoplasm | - | - | -
r_3533: NAD transport, cytoplasm-ER membrane | NAD (s_1198) ⇌ NAD (s_2820) | cytoplasm | - | - | -
r_3534: glycerol 3-phosphate transport, cytoplasm-ER membrane | glycerol 3-phosphate (s_0767) ⇌ glycerol 3-phosphate (s_2934) | cytoplasm | - | - | -
r_3535: dihydroxyacetone phosphate transport, cytoplasm-ER membrane | dihydroxyacetone phosphate (s_0629) ⇌ dihydroxyacetone phosphate (s_2939) | cytoplasm | - | - | -
r_3536: diphosphate transport, cytoplasm-ER membrane | diphosphate (s_0633) ⇌ diphosphate (s_2834) | cytoplasm | - | - | -
r_3537: phosphate transport, cytoplasm-ER membrane | phosphate (s_1322) ⇌ phosphate (s_2966) | cytoplasm | - | - | -
r_3538: CTP transport, cytoplasm-ER membrane | CTP (s_0539) ⇌ CTP (s_3083) | cytoplasm | - | - | -
r_3539: CDP transport, cytoplasm-ER membrane | CDP (s_0467) ⇌ CDP (s_3215) | cytoplasm | - | - | -
r_3540: CMP transport, cytoplasm-ER membrane | CMP (s_0526) ⇌ CMP (s_3108) | cytoplasm | - | - | -
r_3541: CDP-ethanolamine transport, cytoplasm-ER membrane | CDP-ethanolamine (s_0474) ⇌ CDP-ethanolamine (s_3216) | cytoplasm | - | - | -
r_3542: CDP-choline transport, cytoplasm-ER membrane | CDP-choline (s_0469) ⇌ CDP-choline (s_3217) | cytoplasm | - | - | -
r_3543: ATP transport, cytoplasm-ER membrane | ATP (s_0434) ⇌ ATP (s_2831) | cytoplasm | - | - | -
r_3544: AMP transport, cytoplasm-ER membrane | AMP (s_0423) ⇌ AMP (s_2833) | cytoplasm | - | - | -
r_3545: L-serine transport, cytoplasm-ER membrane | L-serine (s_1039) ⇌ L-serine (s_3107) | cytoplasm | - | GAP1 [YKR039W] | -
r_3546: myo-inositol transport, cytoplasm-ER membrane | myo-inositol (s_1153) ⇌ myo-inositol (s_3117) | cytoplasm | - | - | -
r_3547: S-adenosyl-L-methionine transport, cytoplasm-ER membrane | S-adenosyl-L-methionine (s_1416) ⇌ S-adenosyl-L-methionine (s_3182) | cytoplasm | - | - | -
r_3548: S-adenosyl-L-homocysteine transport, cytoplasm-ER membrane | S-adenosyl-L-homocysteine (s_1413) ⇌ S-adenosyl-L-homocysteine (s_3183) | cytoplasm | - | - | -
r_3549: episterol transport, cytoplasm-ER membrane | episterol (s_0657) ⇌ episterol (s_3432) | cytoplasm | - | - | -
r_3550: fecosterol transport, cytoplasm-ER membrane | fecosterol (s_0700) ⇌ fecosterol (s_3435) | cytoplasm | - | - | -
r_3551: lanosterol transport, cytoplasm-ER membrane | lanosterol (s_1059) ⇌ lanosterol (s_3438) | cytoplasm | - | - | -
r_3552: ergosterol transport, cytoplasm-ER membrane | ergosterol (s_0666) ⇌ ergosterol (s_3441) | cytoplasm | - | - | -
r_3553: zymosterol transport, cytoplasm-ER membrane | zymosterol (s_1569) ⇌ zymosterol (s_3444) | cytoplasm | - | - | -
r_3554: diglyceride (1-16:0, 2-16:1) transport, cytoplasm-ER membrane | diglyceride (1-16:0, 2-16:1) (s_3497) ⇌ diglyceride (1-16:0, 2-16:1) (s_2967) | cytoplasm | - | - | -
r_3555: diglyceride (1-16:1, 2-16:1) transport, cytoplasm-ER membrane | diglyceride (1-16:1, 2-16:1) (s_3500) ⇌ diglyceride (1-16:1, 2-16:1) (s_2969) | cytoplasm | - | - | -
r_3556: diglyceride (1-18:0, 2-16:1) transport, cytoplasm-ER membrane | diglyceride (1-18:0, 2-16:1) (s_3502) ⇌ diglyceride (1-18:0, 2-16:1) (s_2971) | cytoplasm | - | - | -
r_3557: diglyceride (1-18:1, 2-16:1) transport, cytoplasm-ER membrane | diglyceride (1-18:1, 2-16:1) (s_3504) ⇌ diglyceride (1-18:1, 2-16:1) (s_2973) | cytoplasm | - | - | -
r_3558: diglyceride (1-16:0, 2-18:1) transport, cytoplasm-ER membrane | diglyceride (1-16:0, 2-18:1) (s_3506) ⇌ diglyceride (1-16:0, 2-18:1) (s_2968) | cytoplasm | - | - | -
r_3559: diglyceride (1-16:1, 2-18:1) transport, cytoplasm-ER membrane | diglyceride (1-16:1, 2-18:1) (s_3508) ⇌ diglyceride (1-16:1, 2-18:1) (s_2970) | cytoplasm | - | - | -
r_3560: diglyceride (1-18:0, 2-18:1) transport, cytoplasm-ER membrane | diglyceride (1-18:0, 2-18:1) (s_3510) ⇌ diglyceride (1-18:0, 2-18:1) (s_2972) | cytoplasm | - | - | -
r_3561: diglyceride (1-18:1, 2-18:1) transport, cytoplasm-ER membrane | diglyceride (1-18:1, 2-18:1) (s_3512) ⇌ diglyceride (1-18:1, 2-18:1) (s_2974) | cytoplasm | - | - | -
r_3562: 1-phosphatidyl-1D-myo-inositol (1-16:0, 2-16:1) transport, cytoplasm-ER membrane | 1-phosphatidyl-1D-myo-inositol (1-16:0, 2-16:1) (s_3545) ⇌ 1-phosphatidyl-1D-myo-inositol (1-16:0, 2-16:1) (s_3118) | cytoplasm | - | - | -
r_3563: 1-phosphatidyl-1D-myo-inositol (1-16:1, 2-16:1) transport, cytoplasm-ER membrane | 1-phosphatidyl-1D-myo-inositol (1-16:1, 2-16:1) (s_3547) ⇌ 1-phosphatidyl-1D-myo-inositol (1-16:1, 2-16:1) (s_3119) | cytoplasm | - | - | -
r_3564: 1-phosphatidyl-1D-myo-inositol (1-18:0, 2-16:1) transport, cytoplasm-ER membrane | 1-phosphatidyl-1D-myo-inositol (1-18:0, 2-16:1) (s_3549) ⇌ 1-phosphatidyl-1D-myo-inositol (1-18:0, 2-16:1) (s_3120) | cytoplasm | - | - | -
r_3565: 1-phosphatidyl-1D-myo-inositol (1-18:1, 2-16:1) transport, cytoplasm-ER membrane | 1-phosphatidyl-1D-myo-inositol (1-18:1, 2-16:1) (s_3551) ⇌ 1-phosphatidyl-1D-myo-inositol (1-18:1, 2-16:1) (s_3121) | cytoplasm | - | - | -
r_3566: 1-phosphatidyl-1D-myo-inositol (1-16:0, 2-18:1) transport, cytoplasm-ER membrane | 1-phosphatidyl-1D-myo-inositol (1-16:0, 2-18:1) (s_3553) ⇌ 1-phosphatidyl-1D-myo-inositol (1-16:0, 2-18:1) (s_3122) | cytoplasm | - | - | -
r_3567: 1-phosphatidyl-1D-myo-inositol (1-16:1, 2-18:1) transport, cytoplasm-ER membrane | 1-phosphatidyl-1D-myo-inositol (1-16:1, 2-18:1) (s_3555) ⇌ 1-phosphatidyl-1D-myo-inositol (1-16:1, 2-18:1) (s_3123) | cytoplasm | - | - | -
r_3568: 1-phosphatidyl-1D-myo-inositol (1-18:0, 2-18:1) transport, cytoplasm-ER membrane | 1-phosphatidyl-1D-myo-inositol (1-18:0, 2-18:1) (s_3557) ⇌ 1-phosphatidyl-1D-myo-inositol (1-18:0, 2-18:1) (s_3124) | cytoplasm | - | - | -
r_3569: 1-phosphatidyl-1D-myo-inositol (1-18:1, 2-18:1) transport, cytoplasm-ER membrane | 1-phosphatidyl-1D-myo-inositol (1-18:1, 2-18:1) (s_3559) ⇌ 1-phosphatidyl-1D-myo-inositol (1-18:1, 2-18:1) (s_3125) | cytoplasm | - | - | -
r_3570: sn-glycero-3-phosphocholine transport, ER membrane-cytoplasm | sn-glycero-3-phosphocholine (s_3447) ⇌ sn-glycero-3-phosphocholine (s_1433) | cytoplasm | - | - | -
r_3973: ergosterol ester transport, ER membrane-cytoplasm | ergosterol ester backbone (s_3709) ⇌ ergosterol ester backbone (s_0672) | cytoplasm | - | - | -
r_3987: phosphatidyl-L-serine transport, ER membrane-cytoplasm | phosphatidyl-L-serine backbone (s_3710) ⇌ phosphatidyl-L-serine backbone (s_1337) | cytoplasm | - | - | -
r_3996: phosphatidylcholine transport, ER membrane-cytoplasm | phosphatidylcholine backbone (s_3711) ⇌ phosphatidylcholine backbone (s_1346) | cytoplasm | - | - | -
r_4005: phosphatidylethanolamine transport, ER membrane-cytoplasm | phosphatidylethanolamine backbone (s_3712) ⇌ phosphatidylethanolamine backbone (s_1351) | cytoplasm | - | - | -
r_4038: triglyceride transport, ER membrane-cytoplasm | triglyceride backbone (s_3713) ⇌ triglyceride backbone (s_1524) | cytoplasm | - | - | -
r_4057: phosphatidate transport | phosphatidate backbone (s_3730) → phosphatidate backbone (s_3731) | cytoplasm | - | - | -
r_4058: diglyceride transport | diglyceride backbone (s_3732) → diglyceride backbone (s_3733) | cytoplasm | - | - | -
r_4059: sn-2-acyl-1-lysophosphatidylinositol transport | sn-2-acyl-1-lysophosphatidylinositol backbone (s_3734) → sn-2-acyl-1-lysophosphatidylinositol backbone (s_3735) | cytoplasm | - | - | -
r_4624: ATP transport | ATP (s_0434) + ADP (s_3987) ⇌ ADP (s_0394) + ATP (s_2831) | cytoplasm | - | - | -

Genes: AQY2, AQY1, GAP1